One subsystem of Lactobacillus rhamnosus PEL5 (Tjmoutinho/Lactobacillus), a genome-scale metabolic model of Lacticaseibacillus rhamnosus: 3 reactions and 2 genes.
The model file names no subsystems; reactions are grouped by the subsystem or pathway that their identifiers have in BiGG, VMH, KEGG or MetaCyc, so a group may be only a fragment of its pathway.

1. (S)-malate hydro-lyase (fumarate-forming), EC 4.2.1.2
   L-Malate <=> H2O + Fumarate  (cytosol)
   Genes: 1457395_._3_._peg_._312

2. 3-Carboxy-1-hydroxypropyl-ThPP:lipoamde, EC 1.2.4.2
   Lipoamide + 3-Carboxy-1-hydroxypropyl-ThPP <=> TPP + S-Succinyldihydrolipoamide  (cytosol)
   Genes: 1457395_._3_._peg_._2043

3. 2-Oxoglutarate:Thiamin diphosphate 2-oxidoreductase(decarboxylating, EC 1.2.4.2
   2-Oxoglutarate + TPP + H+ => CO2 + 3-Carboxy-1-hydroxypropyl-ThPP  (cytosol)
   Genes: 1457395_._3_._peg_._2043

Subsystem: Citrate cycle (TCA cycle)